A KEGG organism pathway
Organism: Francisella tularensis subsp. holarctica PHIT-FT049 (Prokaryotes > Bacteria > other Gammaproteobacteria > Francisella)
Projected from a reference pathway through KEGG orthologs, so not all of it need apply to this organism.

[Reaction sequence 1 (genes listed for only part of it)]
1. Tetrahydrofolate <=> 5,10-Methylenetetrahydrofolate. 5,10-Methylenetetrahydrofolate + Glycine + H2O <=> Tetrahydrofolate + L-Serine (R00945, EC 2.1.2.1). Catalysed by glycine hydroxymethyltransferase: glyA (X557_03770).
2. 5,10-Methylenetetrahydrofolate <=> 5,10-Methenyltetrahydrofolate. 5,10-Methylenetetrahydrofolate + NADP+ <=> 5,10-Methenyltetrahydrofolate + NADPH (R01220, EC 1.5.1.5). Catalysed by methylenetetrahydrofolate dehydrogenase (NADP+) / methenyltetrahydrofolate cyclohydrolase: X557_02095.
3. 5,10-Methenyltetrahydrofolate <=> 10-Formyltetrahydrofolate. 5,10-Methenyltetrahydrofolate + H2O <=> 10-Formyltetrahydrofolate + H+ (R01655, EC 3.5.4.9). Catalysed by methylenetetrahydrofolate dehydrogenase (NADP+) / methenyltetrahydrofolate cyclohydrolase: X557_02095.
4. 10-Formyltetrahydrofolate <=> Tetrahydrofolate. Reaction R00943. No gene is listed for this step.

[Further reactions]
- L-Methionine => S-Adenosyl-L-methionine. Orthophosphate + Diphosphate + S-Adenosyl-L-methionine <=> ATP + L-Methionine + H2O (R00177, EC 2.5.1.6). Catalysed by S-adenosylmethionine synthetase: X557_08965.
- Tetrahydrofolate <=> 5,10-Methylenetetrahydrofolate. [Protein]-S8-aminomethyldihydrolipoyllysine + Tetrahydrofolate <=> Dihydrolipoylprotein + 5,10-Methylenetetrahydrofolate + Ammonia (R04125, EC 2.1.2.10). Catalysed by glycine cleavage system T protein (aminomethyltransferase): gcvT (X557_02570).
- 5,10-Methylenetetrahydrofolate <=> Dihydrofolate. dUMP + 5,10-Methylenetetrahydrofolate <=> Dihydrofolate + dTMP (R02101, EC 2.1.1.45). Catalysed by thymidylate synthase: X557_03830.
- Dihydrofolate <=> Tetrahydrofolate. Tetrahydrofolate + NAD+ <=> Dihydrofolate + NADH + H+ (R00936, EC 1.5.1.3). Catalysed by dihydrofolate reductase: X557_01185.
- Dihydrofolate <=> Tetrahydrofolate. Tetrahydrofolate + NADP+ <=> Dihydrofolate + NADPH + H+ (R00939, EC 1.5.1.3). Catalysed by dihydrofolate reductase: X557_01185.
- 5,10-Methenyltetrahydrofolate => Folinic acid. Folinic acid <=> 5,10-Methenyltetrahydrofolate + H2O (R02300, EC 2.1.2.10). Catalysed by glycine cleavage system T protein (aminomethyltransferase): gcvT.
- Folinic acid => 5,10-Methenyltetrahydrofolate. ATP + Folinic acid + H+ <=> ADP + Orthophosphate + 5,10-Methenyltetrahydrofolate (R02301, EC 6.3.3.2). Catalysed by 5-formyltetrahydrofolate cyclo-ligase: X557_03880.
- 5,10-Methenyltetrahydrofolate => Tetrahydrofolate. 5'-Phosphoribosylglycinamide + 5,10-Methenyltetrahydrofolate + H2O <=> 5'-Phosphoribosyl-N-formylglycinamide + Tetrahydrofolate (R04326, EC 2.1.2.2). Catalysed by phosphoribosylglycinamide formyltransferase 1: purN (X557_02110).
- 10-Formyltetrahydrofolate <=> Tetrahydrofolate. 10-Formyltetrahydrofolate + 5'-Phosphoribosylglycinamide <=> Tetrahydrofolate + 5'-Phosphoribosyl-N-formylglycinamide (R04325, EC 2.1.2.2). Catalysed by phosphoribosylglycinamide formyltransferase 1: purN.
- 10-Formyltetrahydrofolate <=> Tetrahydrofolate. 10-Formyltetrahydrofolate + 1-(5'-Phosphoribosyl)-5-amino-4-imidazolecarboxamide <=> Tetrahydrofolate + 1-(5'-Phosphoribosyl)-5-formamido-4-imidazolecarboxamide (R04560, EC 2.1.2.3). Catalysed by phosphoribosylaminoimidazolecarboxamide formyltransferase / IMP cyclohydrolase: purH (X557_09865).
- Folate => Tetrahydrofolate. Tetrahydrofolate + 2 NAD+ <=> Folate + 2 NADH + 2 H+ (R00937, EC 1.5.1.3). Catalysed by dihydrofolate reductase: X557_01185.
- Folate => Tetrahydrofolate. Tetrahydrofolate + 2 NADP+ <=> Folate + 2 NADPH + 2 H+ (R00940, EC 1.5.1.3). Catalysed by dihydrofolate reductase: X557_01185.
- Folate <=> Dihydrofolate. Dihydrofolate + NAD+ <=> Folate + NADH + H+ (R02235, EC 1.5.1.3). Catalysed by dihydrofolate reductase: X557_01185.
- Folate <=> Dihydrofolate. Dihydrofolate + NADP+ <=> Folate + NADPH + H+ (R02236, EC 1.5.1.3). Catalysed by dihydrofolate reductase: X557_01185.

[Other genes on the map]
- X557_02580: glycine dehydrogenase subunit 1 [K00282; EC 1.4.4.2]
- X557_02585: glycine dehydrogenase subunit 2 [K00283; EC 1.4.4.2]
- X557_01675: dihydrolipoamide dehydrogenase [K00382; EC 1.8.1.4]
- X557_02575: glycine cleavage system protein H [K02437]
- X557_07280: glycine cleavage system protein H [K02437]

The pathway described above: One carbon pool by folate - Francisella tularensis subsp. holarctica PHIT-FT049
KEGG pathway fto00670
Class: Metabolism > Metabolism of cofactors and vitamins

[Modules complete in this genome]
- Glycine cleavage system (M00621)
